Path2Models BMID000000141720: Glutathione metabolism
Organism: Pseudoalteromonas atlantica (strain T6c / ATCC BAA-1087)
18 reactions and 34 genes.
The model assigns no subsystems; reactions are grouped by the KEGG pathway of their KEGG reaction, so a group may be only a fragment of its pathway. Arrows are two-way because the pipeline did not curate directions.

1. 6-phospho-D-gluconate:NADP+ 2-oxidoreductase (decarboxylating), EC 1.1.1.-, 1.1.1.44
   CO(2) + D-ribulose 5-phosphate(2-) + NADPH ⇌ 6-phosphonatooxy-D-gluconate + NADP(+)  (intracellular)
   Genes: Patl_2110 or MetaCyc_GHGT_2145_MONOMER

2. 6-phospho-D-gluconate:NADP+ 2-oxidoreductase, EC 1.1.1.43
   H(+) + 6-phospho-2-dehydro-D-gluconate(3-) + NADPH ⇌ 6-phosphonatooxy-D-gluconate + NADP(+)  (intracellular)

3. D-glucose-6-phosphate:NADP+ 1-oxidoreductase, EC 1.1.1.49
   H(+) + 6-O-phosphono-D-glucono-1,5-lactone + NADPH ⇌ NADP(+) + beta-D-glucose 6-phosphate(2-)  (intracellular)
   Genes: Patl_0970 or MetaCyc_GHGT_985_MONOMER

4. Isocitrate:NADP+ oxidoreductase (decarboxylating), EC 1.1.1.42
   CO(2) + 2-oxoglutarate + NADPH ⇌ NADP(+) + isocitrate(3-)  (intracellular)
   Genes: Patl_2377 or Patl_3197

5. glutathione:NADP+ oxidoreductase, EC 1.6.4.2, 1.8.1.7
   H(+) + glutathione disulfide(2-) + NADPH ⇌ NADP(+) + 2 glutathione  (intracellular)
   Genes: Patl_4206 or MetaCyc_GHGT_4287_MONOMER

6. glutathione:hydrogen-peroxide oxidoreductase, EC 1.11.1.9
   hydrogen peroxide + 2 glutathione ⇌ glutathione disulfide(2-) + 2 H2O  (intracellular)
   Genes: Patl_2176 or Patl_2526 or MetaCyc_GHGT_2211_MONOMER

7. glutathione:lipid-hydroperoxide oxidoreductase, EC 1.11.1.12
   lipid + glutathione disulfide(2-) + 2 H2O ⇌ alkyl hydroperoxide + 2 glutathione  (intracellular)
   Genes: MetaCyc_GHGT_2211_MONOMER

8. gamma-L-glutamyl-L-cysteine:glycine ligase (ADP-forming), EC 6.3.2.3
   H(+) + glutathione + ADP + phosphate ⇌ glycine + ATP + L-gamma-glutamyl-L-cysteinate(1-)  (intracellular)
   Genes: Patl_1152 or MetaCyc_GHGT_1174_MONOMER

9. L-glutamate:L-cysteine gamma-ligase (ADP-forming), EC 6.3.2.2
   H(+) + L-gamma-glutamyl-L-cysteinate(1-) + ADP + phosphate ⇌ ATP + L-cysteine zwitterion + L-glutamate  (intracellular)
   Genes: Patl_1366 or MetaCyc_GHGT_1395_MONOMER

10. L-cysteinylglycine dipeptidase, EC 3.4.11.1, 3.4.11.2, 3.4.11.23, 3.4.13.-, 3.4.13.18, 3.4.13.3
   H2O + L-cysteinylglycine ⇌ glycine + L-cysteine zwitterion  (intracellular)
   Genes: Patl_1996 or Patl_3562 or Patl_3939 or MetaCyc_GHGT_2031_MONOMER

11. R04951, EC 3.4.11.1, 3.4.11.2, 3.4.11.23, 3.4.13.-
   H2O + R-S-Cysteinylglycine ⇌ S-alkyl-L-cysteine + glycine  (intracellular)
   Genes: Patl_1996 or Patl_3562 or Patl_3939

12. (5-Glutamyl)-peptide:amino-acid 5-glutamyltransferase, EC 2.3.2.2
   H2O + R-S-Glutathione ⇌ H(+) + R-S-Cysteinylglycine + L-glutamate  (intracellular)
   Genes: Patl_1885 or Patl_2054 or Patl_3459

13. glutathione gamma-glutamylaminopeptidase, EC 2.3.2.2, 3.4.11.4, 3.4.19.13
   H2O + glutathione ⇌ L-cysteinylglycine + L-glutamate  (intracellular)
   Genes: Patl_1885 or Patl_2054 or Patl_3459

14. glutathione:L-amino-acid 5-glutamyltransferase, EC 2.3.2.2
   H(+) + an L-amino acid + glutathione ⇌ 5-L-glutamyl amino acid + L-cysteinylglycine  (intracellular)
   Genes: Patl_1885 or Patl_2054 or Patl_3459 or MetaCyc_GHGT_1918_MONOMER or MetaCyc_GHGT_2089_MONOMER or MetaCyc_GHGT_3528_MONOMER

15. (5-L-Glutamyl)-L-amino-acid 5-glutamyltransferase (cyclizing), EC 2.3.2.4
   H(+) + an L-amino acid + 5-oxo-L-prolinate ⇌ 5-L-glutamyl amino acid  (intracellular)

16. 5-oxo-L-proline amidohydrolase (ATP-hydrolysing), EC 3.5.2.9
   2 H2O + ATP + 5-oxo-L-prolinate ⇌ H(+) + ADP + L-glutamate + phosphate  (intracellular)
   Genes: Patl_3814 or MetaCyc_GHGT_3886_MONOMER

17. RX:glutathione R-transferase, EC 2.5.1.18
   hexyl group + R-S-Glutathione ⇌ glutathione + RX  (intracellular)
   Genes: Patl_0196 or Patl_0872 or Patl_1128 or Patl_3824 or Patl_3957 or Patl_3983

18. gamma-L-glutamyl-L-cysteinyl-glycine:spermidine ligase (ADP-forming), EC 6.3.1.8, 6.3.1.9
   H(+) + glutathionylspermidinium(2+) + ADP + phosphate ⇌ spermidine(3+) + ATP + glutathione  (intracellular)
   Genes: MetaCyc_GHGT_1241_MONOMER